A KEGG organism pathway
Organism: Streptomyces reticuli (Prokaryotes > Bacteria > Actinomycetota > Streptomyces)
Projected from a reference pathway through KEGG orthologs, so not all of it need apply to this organism.

## Reaction sequence 1
1) Sulfate => Adenylyl sulfate. ATP + Sulfate <=> Diphosphate + Adenylyl sulfate (R00529, EC 2.7.7.4). Catalysed by sulfate adenylyltransferase subunit 1: cysNC (TUE45_06737); sulfate adenylyltransferase subunit 2: cysD (TUE45_06738).
2) Adenylyl sulfate => 3'-Phosphoadenylyl sulfate. ATP + Adenylyl sulfate <=> ADP + 3'-Phosphoadenylyl sulfate (R00509, EC 2.7.1.25). Catalysed by adenylylsulfate kinase: sat_cysC (TUE45_06739).
3) 3'-Phosphoadenylyl sulfate => Sulfite. Thioredoxin + 3'-Phosphoadenylyl sulfate <=> Thioredoxin disulfide + Sulfite + Adenosine 3',5'-bisphosphate (R02021, EC 1.8.4.8). Catalysed by phosphoadenosine phosphosulfate reductase: cysH (TUE45_06740).
4) Sulfite => Hydrogen sulfide. Hydrogen sulfide + 3 NADP+ + 3 H2O <=> Sulfite + 3 NADPH + 3 H+ (R00858, EC 1.8.1.2). Catalysed by sulfite reductase (NADPH) flavoprotein alpha-component: narB (TUE45_01213). Alternatively: Hydrogen sulfide + 6 Oxidized ferredoxin + 3 H2O <=> Sulfite + 6 Reduced ferredoxin + 6 H+ (R00859, EC 1.8.7.1). Catalysed by sulfite reductase (ferredoxin): sir (TUE45_06742).

## Further reactions
Hydrogen sulfide => L-Cysteine. O-Acetyl-L-serine + Hydrogen sulfide <=> L-Cysteine + Acetate (R00897, EC 2.5.1.47). Catalysed by cysteine synthase: sbnA_2 (TUE45_01393).

## Other genes on the map
TUE45_04288: hypothetical protein [K16937; EC 1.8.5.2]
TUE45_05308: DoxX [K16937; EC 1.8.5.2]
TUE45_pSRTUE45c_0071 (TUE45_pSRc_0071): hypothetical protein [K16937; EC 1.8.5.2]

This pathway is Sulfur cycle - Streptomyces reticuli.
KEGG pathway srw01320
Class: Pathway map

Sulfur is one of the six most common chemical elements CHNOPS that constitute living organisms. This map shows a biogeochemical cycle of sulfur compounds and how different microorganisms are responsible for chemical transformations under different environments including atmospheric, hydrospheric and lithospheric environments. Details of chemical reactions and responsible enzymes are shown in map00920 for Sulfur metabolism. Here chemical transformations are represented by KEGG modules, including sulfur reduction from elemental sulfur to hydrogen sulfide by sulfur-reducing bacteria and archaea, sulfide oxidation from hydrogen sulfide to elemental sulfur by sulfur-oxidizing phototrophs, sulfur oxidataion from thiosulfate to sulfate by sulfur-oxidizing chemotrophs, dissimilatory sulfate reduction by sulfate-reducing bacteria and archaea, and assimilatory sulfate reduction by both prokaryotes and eukaryotes excluding animals.

## Modules complete in this genome
Assimilatory sulfate reduction, sulfate => H2S (M00176)
